One subsystem of Path2Models BMID000000141264, a genome-scale metabolic model of Acetobacter pasteurianus IFO 3283-12: 7 reactions and 13 genes.
The model assigns no subsystems; reactions are grouped by the KEGG pathway of their KEGG reaction, so a group may be only a fragment of its pathway. Arrows are two-way because the pipeline did not curate directions.

reaction | equation | compartment | EC | gene rule | PMID
Succinate-semialdehyde:NADP+ oxidoreductase | 2 H(+) + succinate(2-) + NADPH ⇌ 4-oxobutanoate + H2O + NADP(+) | intracellular | 1.2.1.16, 1.2.1.79 | APA12_00240 or APA12_13150 or APA12_20540 or APA12_22400 or APA12_40440 | -
Succinate-semialdehyde:NAD+ oxidoreductase | 2 H(+) + NADH(2-) + succinate(2-) ⇌ 4-oxobutanoate + H2O + NAD(+) | intracellular | 1.2.1.16, 1.2.1.24 | APA12_00240 or APA12_13150 or APA12_20540 or APA12_22400 or APA12_40440 | -
3,4-dihydroxyphenylethyleneglycol:NAD+ oxidoreductase | 3,4-dihydroxyphenylethyleneglycol + NAD(+) ⇌ H(+) + NADH(2-) + 3,4-dihydroxymandelaldehyde | intracellular | 1.1.1.1 | APA12_00250 or APA12_08590 or APA12_12700 | -
4-hydroxy-2-oxo-heptandioate succinate semialdehyde-lyase (pyruvate-forming) | 4-oxobutanoate + pyruvate ⇌ 4-hydroxy-2-ketopimelate | intracellular | 4.1.2.-, 4.1.2.n4 | APA12_13850 | -
L-tyrosine:2-oxoglutarate aminotransferase | 2-oxoglutarate + L-tyrosine zwitterion ⇌ 3-(4-hydroxyphenyl)pyruvate + L-glutamate | intracellular | 2.6.1.1, 2.6.1.5, 2.6.1.57, 2.6.1.9 | APA12_19530 or APA12_19540 or APA12_20750 or APA12_23090 | -
L-Tyrosine:oxygen oxidoreductase (deaminating) | H(+) + H2O + dioxygen + L-tyrosine zwitterion ⇌ H(+) + NH4(+) + 3-(4-hydroxyphenyl)pyruvate + hydrogen peroxide | intracellular | 1.4.3.2 | APA12_19530 or APA12_19540 or APA12_20750 or APA12_23090 | -
L-tyrosine:pyruvate aminotransferase | pyruvate + L-tyrosine zwitterion ⇌ 3-(4-hydroxyphenyl)pyruvate + L-alanine zwitterion | intracellular | 2.6.1.58 | APA12_19530 or APA12_19540 or APA12_20750 or APA12_23090 | -

Subsystem: Tyrosine metabolism